Lysine biosynthesis in Corynebacterium argentoratense DSM 44202
Subsystem of 1348662.3 (emmamglass/PATHGENN), a genome-scale metabolic model of Corynebacterium argentoratense DSM 44202. It holds 10 reactions and 20 genes.
The model file names no subsystems; reactions are grouped by the subsystem or pathway that their identifiers have in BiGG, VMH, KEGG or MetaCyc, so a group may be only a fragment of its pathway.
Identifiers like crd:CRES_0728 are KEGG genes, often of other species, which seem to stand in for this genome's matching genes.

- N-Succinyl-L-2,6-diaminopimelate + 2-Oxoglutarate <=> N-Succinyl-L-2-amino-6-oxopimelate + L-Glutamate in the cytosol. N-Succinyl-L-2,6-Diaminoheptanedioate:2-Oxoglutarate Amino-Transferase (EC 2.6.1.17), encoded by crd:CRES_0728 or caz:CARG_04360 or caz:CARG_04395.
- L-2-Aminoadipate + 2-Oxoglutarate <=> L-Glutamate + 2-Oxoadipate in the cytosol. 2-Aminoadipic Aminotransferase (EC 2.6.1.39), encoded by abao:BEQ56_09255 or art:Arth_4022.
- tetrahydrodipicolinate + H2O + Succinyl-CoA <=> N-Succinyl-L-2-amino-6-oxopimelate + CoA in the cytosol. Succinyl-Coa:2,3,4,5-Tetrahydropyridine-2,6-Dicarboxylate N-Succinyltransferase (EC 2.3.1.117), encoded by caz:CARG_03680 or caz:CARG_03690.
- N-Succinyl-L-2,6-diaminopimelate + H2O <=> LL-2,6-Diaminopimelate + Succinate in the cytosol. N-Succinyl-LL-2,6-diaminoheptanedioate amidohydrolase (EC 3.5.1.18), encoded by sgg:SGGBAA2069_c18030 or caz:CARG_03695.
- LL-2,6-Diaminopimelate <=> meso-2,6-Diaminopimelate in the cytosol. DAPE (EC 5.1.1.7), encoded by caz:CARG_05720.
- meso-2,6-Diaminopimelate + H+ => L-Lysine + CO2 in the cytosol. DAP-decarboxylase (EC 4.1.1.20), encoded by caz:CARG_03880 or caer:CSV91_01285.
- ATP + meso-2,6-Diaminopimelate + UDP-N-acetylmuramoyl-L-alanyl-D-glutamate => UDP-N-acetylmuramoyl-L-alanyl-D-gamma-glutamyl-meso-2-6-diaminopimelate + ADP + Phosphate + H+ in the cytosol. Udp-N-Acetylmuramoyl-L-Alanyl-D-Glutamate:(L)-Meso-2,6-Diaminoheptanedioate Gamma-Ligase (Adp-Forming) (EC 6.3.2.13), encoded by caz:CARG_06680.
- Ala-Ala + UDP-N-acetylmuramoyl-L-alanyl-D-gamma-glutamyl-meso-2-6-diaminopimelate + ATP <=> ADP + Phosphate + H+ + UDP-N-acetylmuramoyl-L-alanyl-D-glutamyl-6-carboxy-L-lysyl-D-alanyl- D-alanine in the cytosol. UDP-N-acetylmuramoyl-L-alanyl-D-glutamyl-meso-2,6-diaminopimeloyl-D-alanyl-D-alanine synthetase (EC 6.3.2.10, 6.3.2.15), encoded by hmo:HM1_1592 or slac:SKTS_14590 or halk:CUU95_12670 or noc:Noc_2865 or caz:CARG_06675 or thu:AC731_011185.
- NAD + tetrahydrodipicolinate <=> Dihydrodipicolinate + NADH + H+ in the cytosol. (S)-2,3,4,5-tetrahydropyridine-2,6-dicarboxylate:NAD(P)+ oxidoreductase (EC 1.3.1.26), encoded by caz:CARG_05810.
- NADP + tetrahydrodipicolinate <=> NADPH + H+ + Dihydrodipicolinate in the cytosol. (S)-2,3,4,5-tetrahydropyridine-2,6-dicarboxylate:NAD(P)+ oxidoreductase (EC 1.3.1.26), encoded by caz:CARG_05810.

Genes: crd:CRES_0728, caz:CARG_04360, caz:CARG_04395, caz:CARG_03680, caz:CARG_03690, hmo:HM1_1592, slac:SKTS_14590, halk:CUU95_12670, noc:Noc_2865, caz:CARG_06675, thu:AC731_011185, sgg:SGGBAA2069_c18030, caz:CARG_03695, caz:CARG_03880, caer:CSV91_01285, caz:CARG_05810, caz:CARG_05720, abao:BEQ56_09255, art:Arth_4022, caz:CARG_06680